Cardiolipin Biosynthesis CL(18:1(9Z)/20:4(5Z,8Z,11Z,14Z)/20:3(11Z,14Z,17Z)/14:0) (SMP0215650)

Organism: Homo sapiens
Category: Metabolic

Description
Cardiolipin (CL) is an important component of the inner mitochondrial membrane where it constitutes about 20% of the total lipid composition. It is essential for the optimal function of numerous enzymes that are involved in mitochondrial energy metabolism (Wikipedia). Cardiolipin biosynthesis occurs mainly in the mitochondria, but there also exists an alternative synthesis route for CDP-diacylglycerol that takes place in the endoplasmic reticulum. This second route may supplement this pathway. All membrane-localized enzymes are coloured dark green in the image. First, dihydroxyacetone phosphate (or glycerone phosphate) from glycolysis is used by the cytosolic enzyme glycerol-3-phosphate dehydrogenase [NAD(+)] to synthesize sn-glycerol 3-phosphate. Second, the mitochondrial outer membrane enzyme glycerol-3-phosphate acyltransferase esterifies an acyl-group to the sn-1 position of sn-glycerol 3-phosphate to form 1-acyl-sn-glycerol 3-phosphate (lysophosphatidic acid or LPA). Third, the enzyme 1-acyl-sn-glycerol-3-phosphate acyltransferase converts LPA into phosphatidic acid (PA or 1,2-diacyl-sn-glycerol 3-phosphate) by esterifying an acyl-group to the sn-2 position of the glycerol backbone. PA is then transferred to the inner mitochondrial membrane to continue cardiolipin synthesis. Fourth, magnesium-dependent phosphatidate cytidylyltransferase catalyzes the conversion of PA into CDP-diacylglycerol. Fifth, CDP-diacylglycerol--glycerol-3-phosphate 3-phosphatidyltransferase synthesizes phosphatidylglycerophosphate (PGP). Sixth, phosphatidylglycerophosphatase and protein-tyrosine phosphatase dephosphorylates PGP to form phosphatidylglycerol (PG). Last, cardiolipin synthase catalyzes the synthesis of cardiolipin by transferring a phosphatidyl group from a second CDP-diacylglycerol to PG. It requires a divalent metal cation cofactor.

Proteins
Glycerol-3-phosphate dehydrogenase [NAD(+)], cytoplasmic (GPD1, P21695); 1-Acyl-sn-glycerol-3-phosphate acyltransferase epsilon (AGPAT5, Q9NUQ2); Phosphatidate cytidylyltransferase 2 (CDS2, O95674); CDP-diacylglycerol--glycerol-3-phosphate 3-phosphatidyltransferase, mitochondrial (PGS1, Q32NB8); Phosphatidylglycerophosphatase and protein-tyrosine phosphatase 1 (PTPMT1, Q8WUK0); Cardiolipin synthase (CRLS1, Q9UJA2); Glycerol-3-phosphate acyltransferase

Genes in the diagram
GPAM

Metabolites
Arachidonyl-CoA; CDP-DG(18:1(9Z)/20:4(5Z,8Z,11Z,14Z)); Coenzyme A; Cytidine monophosphate; Cytidine triphosphate; Dihydroxyacetone phosphate; Glycerol 3-phosphate; Hydrogen Ion; LysoPA(18:1(9Z)/0:0); NAD; NADH; Oleoyl-CoA; PA(18:1(9Z)/20:4(5Z,8Z,11Z,14Z)); PG(16:0/16:0); PGP(18:1(9Z)/20:4(5Z,8Z,11Z,14Z)); Phosphate; Pyrophosphate; Water

Reactions among these elements
1. Dihydroxyacetone phosphate + NADH => Glycerol 3-phosphate + NAD; catalysed by Glycerol-3-phosphate dehydrogenase [NAD(+)], cytoplasmic (GPD1)
2. Oleoyl-CoA + Glycerol 3-phosphate => Coenzyme A + LysoPA(18:1(9Z)/0:0); catalysed by Glycerol-3-phosphate acyltransferase (GPAM), glycerol-3-phosphate acyltransferase
3. LysoPA(18:1(9Z)/0:0) + Arachidonyl-CoA => PA(18:1(9Z)/20:4(5Z,8Z,11Z,14Z)) + Coenzyme A; catalysed by 1-Acyl-sn-glycerol-3-phosphate acyltransferase epsilon (AGPAT5)
4. Cytidine triphosphate + PA(18:1(9Z)/20:4(5Z,8Z,11Z,14Z)) => Pyrophosphate + CDP-DG(18:1(9Z)/20:4(5Z,8Z,11Z,14Z)); catalysed by Phosphatidate cytidylyltransferase 2 (CDS2)
5. CDP-DG(18:1(9Z)/20:4(5Z,8Z,11Z,14Z)) + Glycerol 3-phosphate => PGP(18:1(9Z)/20:4(5Z,8Z,11Z,14Z)) + Cytidine monophosphate; catalysed by CDP-diacylglycerol--glycerol-3-phosphate 3-phosphatidyltransferase, mitochondrial (PGS1)

References
PMID 16678169, PMID 21173190, PMID 22409430, PMID 16460752, PMID 24549054, PMID 7772607, PMID 14702039, PMID 17974005